Primary bile acid biosynthesis in Pseudomonas aeruginosa
Subsystem of Pseudomonas_aeruginosa_F63912_SEED_model (liaochen1988/Source_code_for_Pseudomonas_Metabolomics_Paper), a genome-scale metabolic model of Pseudomonas aeruginosa. It holds 7 reactions and 10 genes.
The model file names no subsystems; reactions are grouped by the subsystem or pathway that their identifiers have in BiGG, VMH, KEGG or MetaCyc, so a group may be only a fragment of its pathway.

1. chenodeoxycholoyltaurine amidohydrolase (rxn02796_c0), EC 3.5.1.24, 3.5.1.74
   H2O + Taurochenodeoxycholate <-> Taurine + Chenodiol  (cytosol_0)
   Genes: fig|287.6618.peg.4708 or fig|287.6618.peg.6296 or fig|287.6618.peg.6242 or fig|287.6618.peg.5658

2. Taurocholate amidohydrolase (rxn02015_c0), EC 3.5.1.24
   H2O + Taurocholate <-> Taurine + Cholate  (cytosol_0)
   Genes: fig|287.6618.peg.4708 or fig|287.6618.peg.6296 or fig|287.6618.peg.6242 or fig|287.6618.peg.5658

3. choloyl-CoA hydrolase (rxn05049_c0), EC 3.1.2.27
   H2O + Choloyl-CoA <-> CoA + 2 H+ + Cholate  (cytosol_0)
   Genes: fig|287.6618.peg.4774

4. Glycocholate amidohydrolase (rxn04068_c0), EC 3.5.1.24
   H2O + Glycocholate <-> Glycine + Cholate  (cytosol_0)
   Genes: fig|287.6618.peg.5658 or fig|287.6618.peg.6242 or fig|287.6618.peg.6296 or fig|287.6618.peg.4708

5. Glycochenodeoxycholate amidohydrolase (rxn02795_c0), EC 3.5.1.24
   H2O + Glycochenodeoxycholate <-> Glycine + Chenodiol  (cytosol_0)
   Genes: fig|287.6618.peg.6296 or fig|287.6618.peg.5658 or fig|287.6618.peg.6242 or fig|287.6618.peg.4708

6. 3alpha 7alpha 12alpha 24 tetrahydroxy 5beta cholestanoyl CoA NAD oxidoreductase (rxn03289_c0), EC 1.1.1.35
   NAD + 3alpha,7alpha,12alpha,24-Tetrahydroxy-5beta-cholestanoyl-CoA <-> NADH + H+ + 3alpha,7alpha,12alpha-Trihydroxy-5beta-24-oxocholestanoyl-CoA  (cytosol_0)
   Genes: fig|287.6618.peg.5932 or fig|287.6618.peg.2047 or fig|287.6618.peg.3765 or fig|287.6618.peg.2681 or fig|287.6618.peg.3651

7. 3alpha 7alpha 24 trihydroxy 5beta cholestanoyl CoA NAD oxidoreductase (rxn03287_c0), EC 1.1.1.35
   NAD + 3alpha,7alpha,24-Trihydroxy-5beta-cholestanoyl-CoA <-> NADH + H+ + 3alpha,7alpha-Dihydroxy-5beta-24-oxocholestanoyl-CoA  (cytosol_0)
   Genes: fig|287.6618.peg.5932 or fig|287.6618.peg.2681 or fig|287.6618.peg.2047 or fig|287.6618.peg.3765 or fig|287.6618.peg.3651